UDP-N-acetylmuramoyl-pentapeptide biosynthesis III (meso-diaminopimelate containing) in an organism or community that the file does not name
Subsystem of B_longum_NCC2705 (cumbof/muODE), a genome-scale metabolic model of an organism or community that the file does not name. It holds 7 reactions and 5 genes.

- Phosphoenolpyruvate + UDP-N-acetylglucosamine -> Phosphate + UDP-N-acetylglucosamine enolpyruvate in the cytosol. Phosphoenolpyruvate:UDP-N-acetyl-D-glucosamine 1-carboxyvinyl-transferase (EC 2.5.1.7), encoded by NC_004307_2_1523.
- H+ + NADH + UDP-N-acetylglucosamine enolpyruvate -> NAD + UDP-MurNAc in the cytosol. UDP-N-acetylmuramate:NADP+ oxidoreductase (EC 1.3.1.98), encoded by NC_004307_2_1584.
- ATP + L-Alanine + UDP-MurNAc -> H+ + ADP + Phosphate + UDP-N-acetylmuramoyl-L-alanine in the cytosol. UDP-N-acetylmuramate:L-alanine ligase (ADP-forming) (EC 6.3.2.8), encoded by NC_004307_2_165.
- H+ + NADPH + UDP-N-acetylglucosamine enolpyruvate -> NADP + UDP-MurNAc in the cytosol. UDP-N-acetylmuramate:NADP+ oxidoreductase (EC 1.3.1.98), encoded by NC_004307_2_1584.
- ATP + 2 D-Alanine -> H+ + ADP + Phosphate + Ala-Ala in the cytosol. D-AlanineD-Alanine ligase (ADP-forming) (EC 6.3.2.4), encoded by NC_004307_2_1068.
- ATP + Ala-Ala + UDP-N-acetylmuramoyl-L-alanyl-D-glutamyl-L-lysine -> H+ + ADP + Phosphate + UDP-N-acetylmuramoyl-L-alanyl-D-glutamyl-L-lysyl-D-alanyl-D-alanine in the cytosol. UDP-N-acetylmuramoyl-L-alanyl-D-glutamyl-L-lysine:alanyl-D-alanine ligase (ADP-forming) (EC 6.3.2.10), encoded by NC_004307_2_160.
- ATP + Ala-Ala + UDP-N-acetylmuramoyl-L-alanyl-D-gamma-glutamyl-meso-2-6-diaminopimelate -> H+ + ADP + Phosphate + UDP-N-acetylmuramoyl-L-alanyl-D-glutamyl-6-carboxy-L-lysyl-D-alanyl- D-alanine in the cytosol. UDP-N-acetylmuramoyl-L-alanyl-D-glutamyl-meso-2,6-diaminoheptanedioate:D-alanyl-D-alanine ligase(ADP-forming) (EC 6.3.2.10), encoded by NC_004307_2_160.